One subsystem of EMBL GEMs Lactobacillus versmoldensis DSM 14857 KCTC 3814, a genome-scale metabolic model of Lactobacillus versmoldensis DSM 14857 KCTC 3814: 5 reactions and 2 genes.
The model file names no subsystems; reactions are grouped by the subsystem or pathway that their identifiers have in BiGG, VMH, KEGG or MetaCyc, so a group may be only a fragment of its pathway.

reaction | equation | compartment | EC | gene rule | PMID
Acetoin dehydrogenase | NAD+ + R Acetoin => H+ + NADH + Diacetyl | cytosol | 1.1.1.303 | WP_010625203.1 | -
Acetoin dehydrogenase | NADP+ + R Acetoin => H+ + NADPH + Diacetyl | cytosol | - | WP_010625203.1 | -
Butyrate kinase | ATP + Butyrate (n-C4:0) => ADP + Butanoyl phosphate | cytosol | 2.7.2.7 | - | -
Phosphate butyryltransferase | Butanoyl-CoA + Phosphate <=> CoA + Butanoyl phosphate | cytosol | 2.3.1.19 | WP_010624196.1 | -
HCO3 equilibration reaction | CO2 + H2O <=> H+ + Bicarbonate | cytosol | 4.2.1.1 | none (spontaneous) | -

Subsystem: Butanoate metabolism